Peroxisome - Stutzerimonas stutzeri DSM 10701
KEGG pathway psj04146
Organism: Stutzerimonas stutzeri DSM 10701 (Prokaryotes > Bacteria > other Gammaproteobacteria > Stutzerimonas)
Genes are placed on KEGG's reference pathway by orthology. The organism may not use every step.
Class: Cellular Processes > Transport and catabolism

## Genes
- PSJM300_05070: long-chain-fatty-acid--CoA ligase [K01897; EC 6.2.1.3]
- PSJM300_05075: long-chain-fatty-acid--CoA ligase [K01897; EC 6.2.1.3]
- nudC (PSJM300_10190): NADH pyrophosphatase [K03426; EC 3.6.1.22]
- PSJM300_11880: isocitrate dehydrogenase [K00031; EC 1.1.1.42]
- PSJM300_11885: isocitrate dehydrogenase [K00031; EC 1.1.1.42]
- PSJM300_06640: putative hydroxymethylglutaryl-CoA lyase [K01640; EC 4.1.3.4]
- PSJM300_09970: hydroxymethylglutaryl-CoA lyase [K01640; EC 4.1.3.4]
- PSJM300_16790: catalase [K03781; EC 1.11.1.6]
- katE (PSJM300_18570): hydroperoxidase II [K03781; EC 1.11.1.6]
- PSJM300_19100: hypothetical protein [K03781; EC 1.11.1.6]
- PSJM300_05900: superoxide dismutase, Cu-Zn [K04565; EC 1.15.1.1]
- PSJM300_14505: superoxide dismutase [K04564; EC 1.15.1.1]
